Model Exported from COBRA Toolbox (Ampholyt/ppa-yli-comparison): Fructose and mannose metabolism
Organism: Yarrowia lipolytica CLIB122
11 reactions and 10 genes.

1. D-fructose 1-phosphate D-glyceraldehyde-3-phosphate-lyase
   D-fructose 1-phosphate <-> D-glyceraldehyde + dihydroxyacetone phosphate  (cytoplasm)
   Genes: YALI0E26004g

2. D-sorbitol dehydrogenase (D-fructose producing)
   NAD + D-glucitol -> H+_p+1 + NADH + D-fructose  (cytoplasm)
   Genes: YALI0E12463g

3. mannose-1-phosphate guanylyltransferase
   H+_p+1 + GTP + D-mannose 1-phosphate -> diphosphate + GDP-alpha-D-mannose  (cytoplasm)
   Genes: YALI0C06490g

4. mannitol dehydrogenase
   NADP(+) + D-mannitol <-> H+_p+1 + NADPH + D-fructose  (cytoplasm)
   Genes: YALI0B16192g

5. hexokinase (D-fructose:ATP)
   ATP + D-fructose -> H+_p+1 + ADP + D-fructose 6-phosphate  (cytoplasm)
   Genes: YALI0B22308g

6. 6-phosphofructo-2-kinase
   ATP + D-fructose 6-phosphate -> H+_p+1 + ADP + beta-D-fructose 2,6-bisphosphate  (cytoplasm)
   Genes: YALI0F27885g or YALI0D21010g

7. fructose-2,6-bisphosphate 2-phosphatase
   H2O + beta-D-fructose 2,6-bisphosphate -> phosphate + D-fructose 6-phosphate  (cytoplasm)
   Genes: YALI0E17633g

8. mannose-6-phosphate isomerase
   D-mannose 6-phosphate <-> D-fructose 6-phosphate  (cytoplasm)
   Genes: YALI0B18348g

9. hexokinase (D-mannose:ATP)
   ATP + D-mannose -> H+_p+1 + ADP + D-mannose 6-phosphate  (cytoplasm)
   Genes: YALI0B22308g

10. phosphomannomutase
   D-mannose 1-phosphate <-> D-mannose 6-phosphate  (cytoplasm)
   Genes: YALI0D13112g

11. L-sorbitol dehydrogenase (L-sorbose-producing)
   NAD + L-glucitol -> H+_p+1 + NADH + L-sorbose  (cytoplasm)
   Genes: YALI0E12463g